Desulfovibrio_desulfuricans_G20_SEED_model (yw595/SEED): Sialic Acid Metabolism
Organism: Desulfovibrio desulfuricans
6 reactions and 6 genes.

- Acetyl-CoA + D-Glucosamine1-phosphate => CoA + H+ + N-Acetyl-D-glucosamine1-phosphate in the cytosol. Acetyl-CoA:D-glucosamine-1-phosphate N-acetyltransferase (EC 2.3.1.4), encoded by peg.462.
- UTP + N-Acetyl-D-glucosamine1-phosphate <=> PPi + UDP-N-acetylglucosamine in the cytosol. UTP:N-acetyl-alpha-D-glucosamine-1-phosphate uridylyltransferase (EC 2.7.7.23), encoded by peg.462.
- UDP-N-acetylglucosamine <=> UDP-N-acetyl-D-mannosamine in the cytosol. UDP-N-acetyl-D-glucosamine 2-epimerase (EC 5.1.3.14), encoded by peg.3054.
- H2O + Phosphoenolpyruvate + N-Acetyl-D-mannosamine => Phosphate + H+ + Neu5Ac in the cytosol. N-Acetylneuraminate pyruvate-lyase (pyruvate-phosphorylating) (EC 2.5.1.56), encoded by (peg.1963) or (peg.2566).
- CTP + Neu5Ac => PPi + CMP-N-acetylneuraminate in the cytosol. CTP:N-acylneuraminate cytidylyltransferase (EC 2.7.7.43), encoded by peg.3089.
- D-Glucosamine1-phosphate <=> D-Glucosamine phosphate in the cytosol. D-Glucosamine 1-phosphate 1,6-phosphomutase (EC 5.4.2.2), encoded by peg.724.

Genes: peg.462, peg.3054, peg.1963, peg.2566, peg.724, peg.3089